Pathway: Arginine biosynthesis - Wolbachia endosymbiont strain TRS of Brugia malayi
KEGG pathway wbm00220
Organism: Wolbachia endosymbiont strain TRS of Brugia malayi (Prokaryotes > Bacteria > Alphaproteobacteria > Wolbachia)
The steps and any description are KEGG's general ones. This genome's genes are matched to them by orthology.
Class: Metabolism > Amino acid metabolism

[Reactions]
  N-Acetyl-L-glutamate => N-Acetyl-L-glutamate 5-phosphate. ATP + N-Acetyl-L-glutamate <=> ADP + N-Acetyl-L-glutamate 5-phosphate (R02649, EC 2.7.2.8). Catalysed by acetylglutamate kinase: Wbm0356.
  N-Acetyl-L-glutamate 5-semialdehyde => N-Acetylornithine. N-Acetylornithine + 2-Oxoglutarate <=> N-Acetyl-L-glutamate 5-semialdehyde + L-Glutamate (R02283, EC 2.6.1.11). Catalysed by acetylornithine/N-succinyldiaminopimelate aminotransferase: Wbm0129.
  Ammonia => L-Glutamine. ATP + L-Glutamate + Ammonia <=> ADP + Orthophosphate + L-Glutamine (R00253, EC 6.3.1.2). Catalysed by glutamine synthetase: Wbm0275.
  L-Glutamine => Carbamoyl phosphate. 2 ATP + L-Glutamine + HCO3- + H2O <=> 2 ADP + Orthophosphate + L-Glutamate + Carbamoyl phosphate (R00575, EC 6.3.5.5). Catalysed by carbamoyl-phosphate synthase large subunit: Wbm0512; carbamoyl-phosphate synthase small subunit: Wbm0654.
  L-Glutamate <=> Ammonia. L-Glutamate + NAD+ + H2O <=> 2-Oxoglutarate + Ammonia + NADH + H+ (R00243, EC 1.4.1.2). Catalysed by glutamate dehydrogenase: Wbm0182.
  L-Glutamine => Ammonia. L-Glutamine + H2O <=> L-Glutamate + Ammonia (R00256, EC 3.5.1.2, 6.3.5.5). Catalysed by carbamoyl-phosphate synthase large subunit: Wbm0512; carbamoyl-phosphate synthase small subunit: Wbm0654; phosphoribosylformylglycinamidine synthase subunit PurQ / glutaminase: Wbm0232.
  2-Oxoglutarate => L-Glutamate. L-Aspartate + 2-Oxoglutarate <=> Oxaloacetate + L-Glutamate (R00355, EC 2.6.1.1). Catalysed by aspartate aminotransferase: Wbm0002.
